Oxidative Phosphorylation in Intestinimonas butyriciproducens AF211
Subsystem of EMBL GEMs Intestinimonas butyriciproducens AF211, a genome-scale metabolic model of Intestinimonas butyriciproducens AF211. It holds 3 reactions and 6 genes.
The model file names no subsystems; reactions are grouped by the subsystem or pathway that their identifiers have in BiGG, VMH, KEGG or MetaCyc, so a group may be only a fragment of its pathway.

1. Calcium transport via ABC system, EC 3.6.3.8
   ATP [cytosol] + H2O [cytosol] + Calcium [extracellular space] => ADP [cytosol] + Calcium [cytosol] + H+ [cytosol] + Phosphate [cytosol]
   Genes: WP_058118649.1

2. Nitrite Reductase (NADH), EC 1.7.1.4
   5 H+ + 3 NADH + Nitrite => 2 H2O + 3 NAD+ + Ammonium  (cytosol)
   Genes: WP_033117013.1

3. Thioredoxin reductase (NADPH), EC 1.8.1.9
   H+ + NADPH + Oxidized thioredoxin => NADP+ + Reduced thioredoxin  (cytosol)
   Genes: WP_033116423.1 or WP_058116758.1 or SRB521_RS10660 [WP_058117323_1] or WP_058117474.1